Microbial metabolism in diverse environments - Geotrypetes seraphini (Gaboon caecilian)
KEGG pathway gsh01120
Organism: Geotrypetes seraphini (Gaboon caecilian) (Eukaryotes > Animals > Amphibians > Gymnophiona)
Genes are placed on KEGG's reference pathway by orthology. The organism may not use every step.
Class: Pathway map

Pentose phosphate pathway (Pentose phosphate cycle) (module M00004, complete in this genome):
1) beta-D-Glucose 6-phosphate <=> D-Glucono-1,5-lactone 6-phosphate. beta-D-Glucose 6-phosphate + NADP+ <=> D-Glucono-1,5-lactone 6-phosphate + NADPH + H+ (R02736, EC 1.1.1.363, 1.1.1.49). Catalysed by glucose-6-phosphate 1-dehydrogenase: G6PD (117348314). Alternatively: beta-D-Glucose 6-phosphate + NAD+ <=> D-Glucono-1,5-lactone 6-phosphate + NADH + H+ (R10907, EC 1.1.1.363). Catalysed by glucose-6-phosphate 1-dehydrogenase: G6PD.
2) D-Glucono-1,5-lactone 6-phosphate <=> 6-Phospho-D-gluconate. D-Glucono-1,5-lactone 6-phosphate + H2O <=> 6-Phospho-D-gluconate (R02035, EC 3.1.1.31). Catalysed by 6-phosphogluconolactonase: PGLS (117349583).
3) 6-Phospho-D-gluconate <=> D-Ribulose 5-phosphate. 6-Phospho-D-gluconate + NADP+ <=> D-Ribulose 5-phosphate + CO2 + NADPH + H+ (R01528, EC 1.1.1.44). Catalysed by 6-phosphogluconate dehydrogenase: PGD (117349370). Alternatively: 6-Phospho-D-gluconate + NAD+ <=> D-Ribulose 5-phosphate + CO2 + NADH + H+ (R10221, EC 1.1.1.343). Catalysed by 6-phosphogluconate dehydrogenase: PGD.
4) D-Ribulose 5-phosphate <=> D-Xylulose 5-phosphate (R01529, EC 5.1.3.1). Catalysed by ribulose-phosphate 3-epimerase: RPE (117360472).
5) From the product of step 3: D-Ribulose 5-phosphate <=> D-Ribose 5-phosphate. D-Ribose 5-phosphate <=> D-Ribulose 5-phosphate (R01056, EC 5.3.1.6). Catalysed by ribose 5-phosphate isomerase A: RPIA (117363858).
6) D-Ribose 5-phosphate + D-Xylulose 5-phosphate <=> Sedoheptulose 7-phosphate + D-Glyceraldehyde 3-phosphate. Sedoheptulose 7-phosphate + D-Glyceraldehyde 3-phosphate <=> D-Ribose 5-phosphate + D-Xylulose 5-phosphate (R01641, EC 2.2.1.1). Catalysed by transketolase: TKTL1 (117349176), TKT (117351208).
7) Sedoheptulose 7-phosphate + D-Glyceraldehyde 3-phosphate <=> D-Erythrose 4-phosphate + D-Fructose 6-phosphate (R08575, EC 2.2.1.2). Catalysed by transaldolase: TALDO1 (117352307).
8) D-Erythrose 4-phosphate + D-Xylulose 5-phosphate <=> D-Fructose 6-phosphate + D-Glyceraldehyde 3-phosphate. D-Fructose 6-phosphate + D-Glyceraldehyde 3-phosphate <=> D-Erythrose 4-phosphate + D-Xylulose 5-phosphate (R01067, EC 2.2.1.1). Catalysed by transketolase: TKTL1, TKT.
9) D-Fructose 6-phosphate <=> alpha-D-Glucose 6-phosphate. alpha-D-Glucose 6-phosphate <=> D-Fructose 6-phosphate (R13199, EC 5.3.1.9). Catalysed by glucose-6-phosphate isomerase: GPI (117359950).
10) alpha-D-Glucose 6-phosphate <=> beta-D-Glucose 6-phosphate (R02739, EC 5.3.1.9). Catalysed by glucose-6-phosphate isomerase: GPI.

Reductive pentose phosphate cycle (Calvin cycle) (module M00165, partly present):
1) CO2 + D-Ribulose 1,5-bisphosphate <=> 3-Phospho-D-glycerate. Reaction R00024. No gene is listed for this step.
2) 3-Phospho-D-glycerate <=> 3-Phospho-D-glyceroyl phosphate. ATP + 3-Phospho-D-glycerate <=> ADP + 3-Phospho-D-glyceroyl phosphate (R01512, EC 2.7.2.3). Catalysed by phosphoglycerate kinase: PGK1 (117361312).
3) 3-Phospho-D-glyceroyl phosphate <=> D-Glyceraldehyde 3-phosphate. D-Glyceraldehyde 3-phosphate + Orthophosphate + NAD+ <=> 3-Phospho-D-glyceroyl phosphate + NADH + H+ (R01061, EC 1.2.1.12). Catalysed by glyceraldehyde 3-phosphate dehydrogenase (phosphorylating): GAPDH (117349990).
4) D-Glyceraldehyde 3-phosphate <=> Glycerone phosphate (R01015, EC 5.3.1.1). Catalysed by triosephosphate isomerase (TIM): TPI1 (117350144).
5) D-Glyceraldehyde 3-phosphate + Glycerone phosphate <=> D-Fructose 1,6-bisphosphate. D-Fructose 1,6-bisphosphate <=> Glycerone phosphate + D-Glyceraldehyde 3-phosphate (R01068, EC 4.1.2.13). Catalysed by fructose-bisphosphate aldolase, class I: ALDOB (117348573), ALDOC (117348734), ALDOA (117360833).
6) D-Fructose 1,6-bisphosphate <=> D-Fructose 6-phosphate. D-Fructose 1,6-bisphosphate + H2O <=> D-Fructose 6-phosphate + Orthophosphate (R00762, EC 3.1.3.11). Catalysed by fructose-1,6-bisphosphatase I: 117351804, 117352024.
7) D-Fructose 6-phosphate + D-Glyceraldehyde 3-phosphate <=> D-Erythrose 4-phosphate + D-Xylulose 5-phosphate. Reaction R01067 (TKTL1, TKT), as in step 8 of module M00004.
8) D-Erythrose 4-phosphate + Glycerone phosphate <=> Sedoheptulose 1,7-bisphosphate. Sedoheptulose 1,7-bisphosphate <=> Glycerone phosphate + D-Erythrose 4-phosphate (R01829, EC 4.1.2.13). Catalysed by fructose-bisphosphate aldolase, class I: ALDOB, ALDOC, ALDOA.
9) From the product of step 7: D-Erythrose 4-phosphate + D-Fructose 6-phosphate <=> Sedoheptulose 7-phosphate + D-Glyceraldehyde 3-phosphate. Reaction R08575 (TALDO1), as in step 7 of module M00004.
10) From the product of step 8: Sedoheptulose 1,7-bisphosphate <=> Sedoheptulose 7-phosphate. Reaction R01845. No gene is listed for this step.
11) Sedoheptulose 7-phosphate + D-Glyceraldehyde 3-phosphate <=> D-Ribose 5-phosphate + D-Xylulose 5-phosphate. Reaction R01641 (TKTL1, TKT), as in step 6 of module M00004.
12) D-Ribose 5-phosphate <=> D-Ribulose 5-phosphate. Reaction R01056 (RPIA), as in step 5 of module M00004.
13) From the product of step 11: D-Xylulose 5-phosphate <=> D-Ribulose 5-phosphate. Reaction R01529 (RPE), as in step 4 of module M00004.
14) D-Ribulose 5-phosphate <=> D-Ribulose 1,5-bisphosphate. Reaction R01523. No gene is listed for this step.

Further reactions:
- Acetyl-CoA <=> Malonyl-CoA. ATP + Acetyl-CoA + HCO3- <=> ADP + Orthophosphate + Malonyl-CoA (R00742, EC 6.4.1.2). Catalysed by acetyl-CoA carboxylase / biotin carboxylase 2: ACACB (117364775); acetyl-CoA carboxylase / biotin carboxylase 1: ACACA (117349007).
- 3-Hydroxypropionyl-CoA <=> Propenoyl-CoA. 3-Hydroxypropionyl-CoA <=> Propenoyl-CoA + H2O (R03045, EC 4.2.1.17). Catalysed by enoyl-CoA hydratase: ECHS1 (117359923); enoyl-CoA hydratase / 3-hydroxyacyl-CoA dehydrogenase / 3,2-trans-enoyl-CoA isomerase: EHHADH (117360921); enoyl-CoA hydratase / long-chain 3-hydroxyacyl-CoA dehydrogenase: HADHA (117357410).
- Propanoyl-CoA <=> (S)-Methylmalonyl-CoA. ATP + Propanoyl-CoA + HCO3- <=> ADP + Orthophosphate + (S)-Methylmalonyl-CoA (R01859, EC 6.4.1.3). Catalysed by propionyl-CoA carboxylase alpha subunit: PCCA (117362087); propionyl-CoA carboxylase beta subunit: PCCB (117366978).
- (S)-Methylmalonyl-CoA <=> (R)-Methylmalonyl-CoA. (R)-Methylmalonyl-CoA <=> (S)-Methylmalonyl-CoA (R02765, EC 5.1.99.1). Catalysed by methylmalonyl-CoA/ethylmalonyl-CoA epimerase: MCEE (117348249).
- (R)-Methylmalonyl-CoA <=> Succinyl-CoA (R00833, EC 5.4.99.2). Catalysed by methylmalonyl-CoA mutase: MMUT (117356543).
- Succinate <=> Fumarate. Quinone + Succinate <=> Hydroquinone + Fumarate (R02164, EC 1.3.5.1). Catalysed by succinate dehydrogenase (ubiquinone) flavoprotein subunit: SDHA (117353628); succinate dehydrogenase (ubiquinone) iron-sulfur subunit: SDHB (117365245); succinate dehydrogenase (ubiquinone) cytochrome b560 subunit: SDHC (117350620); succinate dehydrogenase (ubiquinone) membrane anchor subunit: SDHD (117347516).
- Fumarate <=> (S)-Malate. (S)-Malate <=> Fumarate + H2O (R01082, EC 4.2.1.2). Catalysed by fumarate hydratase, class II: FH (117356307).
- Crotonoyl-CoA <=> (S)-3-Hydroxybutanoyl-CoA. (S)-3-Hydroxybutanoyl-CoA <=> Crotonoyl-CoA + H2O (R03026, EC 4.2.1.17). Catalysed by enoyl-CoA hydratase: ECHS1; enoyl-CoA hydratase / 3-hydroxyacyl-CoA dehydrogenase / 3,2-trans-enoyl-CoA isomerase: EHHADH; enoyl-CoA hydratase / long-chain 3-hydroxyacyl-CoA dehydrogenase: HADHA.
- (S)-3-Hydroxybutanoyl-CoA <=> Acetoacetyl-CoA. (S)-3-Hydroxybutanoyl-CoA + NAD+ <=> Acetoacetyl-CoA + NADH + H+ (R01975, EC 1.1.1.35). Catalysed by 3-hydroxyacyl-CoA dehydrogenase: HADH (117365683); enoyl-CoA hydratase / 3-hydroxyacyl-CoA dehydrogenase / 3,2-trans-enoyl-CoA isomerase: EHHADH.
- Acetoacetyl-CoA <=> Acetyl-CoA. 2 Acetyl-CoA <=> CoA + Acetoacetyl-CoA (R00238, EC 2.3.1.9). Catalysed by acetyl-CoA C-acetyltransferase: ACAT2 (117357965), ACAT1 (117362454), 117366295.
- Pyruvate <=> Oxaloacetate. ATP + Pyruvate + HCO3- <=> ADP + Orthophosphate + Oxaloacetate (R00344, EC 6.4.1.1). Catalysed by pyruvate carboxylase: PC (117364751).
- Oxaloacetate <=> (S)-Malate. (S)-Malate + NAD+ <=> Oxaloacetate + NADH + H+ (R00342, EC 1.1.1.37). Catalysed by malate dehydrogenase: MDH1 (117356599); malate dehydrogenase: MDH2 (117348826).
- 2-Oxoglutarate <=> Isocitrate. Isocitrate + NADP+ <=> 2-Oxoglutarate + CO2 + NADPH + H+ (R00267, EC 1.1.1.42). Catalysed by isocitrate dehydrogenase: IDH2 (117348274), IDH1 (117361113).
- Isocitrate <=> cis-Aconitate. Isocitrate <=> cis-Aconitate + H2O (R01900, EC 4.2.1.3). Catalysed by aconitate hydratase: ACO1 (117348344), ACO2 (117353447).
- cis-Aconitate <=> Citrate. Citrate <=> cis-Aconitate + H2O (R01325, EC 4.2.1.3). Catalysed by aconitate hydratase: ACO1, ACO2.
- Citrate <=> Acetyl-CoA. ATP + Citrate + CoA <=> ADP + Orthophosphate + Acetyl-CoA + Oxaloacetate (R00352, EC 2.3.3.8). Catalysed by ATP citrate (pro-S)-lyase: ACLY (117347408).
- (2S)-Ethylmalonyl-CoA <=> (2R)-Ethylmalonyl-CoA (R09979, EC 5.1.99.1). Catalysed by methylmalonyl-CoA/ethylmalonyl-CoA epimerase: MCEE.
- Oxaloacetate + Acetyl-CoA <=> Citrate. Citrate + CoA <=> Acetyl-CoA + H2O + Oxaloacetate (R00351, EC 2.3.3.1). Catalysed by citrate synthase: CS (117357421).
- Isocitrate <=> Oxalosuccinate. Isocitrate + NADP+ <=> Oxalosuccinate + NADPH + H+ (R01899, EC 1.1.1.42). Catalysed by isocitrate dehydrogenase: IDH2, IDH1.
- Oxalosuccinate <=> 2-Oxoglutarate. Oxalosuccinate <=> 2-Oxoglutarate + CO2 (R00268, EC 1.1.1.42). Catalysed by isocitrate dehydrogenase: IDH2, IDH1.
- 2-Oxoglutarate <=> L-Glutamate. L-Glutamate + NADP+ + H2O <=> 2-Oxoglutarate + Ammonia + NADPH + H+ (R00248, EC 1.4.1.3). Catalysed by glutamate dehydrogenase (NAD(P)+): GLUD1 (117359027).
- Glutaryl-CoA <=> Crotonoyl-CoA. Glutaryl-CoA + Electron-transferring flavoprotein <=> Crotonoyl-CoA + Reduced electron-transferring flavoprotein + CO2 (R02488, EC 1.3.8.6). Catalysed by glutaryl-CoA dehydrogenase: GCDH (117350843).
- L-2-Aminoadipate <=> 2-Oxoadipate. L-2-Aminoadipate + 2-Oxoglutarate <=> 2-Oxoadipate + L-Glutamate (R01939, EC 2.6.1.39). Catalysed by kynurenine/2-aminoadipate aminotransferase: AADAT (117359515).
- Glycine <=> L-Serine. 5,10-Methylenetetrahydrofolate + Glycine + H2O <=> Tetrahydrofolate + L-Serine (R00945, EC 2.1.2.1). Catalysed by glycine hydroxymethyltransferase: SHMT1 (117345738), SHMT2 (117358262).
- L-Serine <=> Hydroxypyruvate. L-Serine + Glyoxylate <=> Hydroxypyruvate + Glycine (R00588, EC 2.6.1.45). Catalysed by alanine-glyoxylate transaminase / serine-glyoxylate transaminase / serine-pyruvate transaminase: AGXT (117367213).
- Hydroxypyruvate <=> D-Glycerate. D-Glycerate + NAD+ <=> Hydroxypyruvate + NADH + H+ (R01388, EC 1.1.1.81). Catalysed by glyoxylate/hydroxypyruvate reductase: 117346889, 117347215.
- D-Glycerate <=> 2-Phospho-D-glycerate. D-Glycerate + ATP <=> 2-Phospho-D-glycerate + ADP (R08572, EC 2.7.1.165). Catalysed by glycerate 2-kinase: GLYCTK (117351076).
- 2-Phospho-D-glycerate <=> Phosphoenolpyruvate. 2-Phospho-D-glycerate <=> Phosphoenolpyruvate + H2O (R00658, EC 4.2.1.11). Catalysed by enolase 1/2/3: ENO1 (117349165), ENO2 (117350142), ENO3 (117350209).
- 5-Carboxy-2-pentenoyl-CoA <=> (3S)-3-Hydroxyadipyl-CoA. 5-Carboxy-2-pentenoyl-CoA + H2O <=> (3S)-3-Hydroxyadipyl-CoA (R06942, EC 4.2.1.17). Catalysed by enoyl-CoA hydratase: ECHS1; enoyl-CoA hydratase / 3-hydroxyacyl-CoA dehydrogenase / 3,2-trans-enoyl-CoA isomerase: EHHADH; enoyl-CoA hydratase / long-chain 3-hydroxyacyl-CoA dehydrogenase: HADHA.
- (3S)-3-Hydroxyadipyl-CoA <=> 3-Oxoadipyl-CoA. (3S)-3-Hydroxyadipyl-CoA + NAD+ <=> 3-Oxoadipyl-CoA + NADH + H+ (R06941, EC 1.1.1.35). Catalysed by 3-hydroxyacyl-CoA dehydrogenase: HADH; enoyl-CoA hydratase / 3-hydroxyacyl-CoA dehydrogenase / 3,2-trans-enoyl-CoA isomerase: EHHADH.
- Oxaloacetate <=> L-Aspartate. L-Aspartate + 2-Oxoglutarate <=> Oxaloacetate + L-Glutamate (R00355, EC 2.6.1.1). Catalysed by aspartate aminotransferase, cytoplasmic: GOT1 (117359949), GOT1L1 (117362948); aspartate aminotransferase, mitochondrial: GOT2 (117359366).
- Pyruvate <=> L-Alanine. L-Alanine + 2-Oxoglutarate <=> Pyruvate + L-Glutamate (R00258, EC 2.6.1.2). Catalysed by alanine transaminase: 117355295, 117355981, GPT2 (117359543).
- Acetate <=> Acetyl-CoA. ATP + Acetate + CoA <=> AMP + Diphosphate + Acetyl-CoA (R00235, EC 6.2.1.1). Catalysed by acetyl-CoA synthetase: 117355460, ACSS1 (117356812), ACSS2 (117369060).
- Formate + Tetrahydrofolate <=> 10-Formyltetrahydrofolate. Tetrahydrofolate + Formate + ATP <=> ADP + Orthophosphate + 10-Formyltetrahydrofolate (R00943, EC 6.3.4.3). Catalysed by methylenetetrahydrofolate dehydrogenase (NADP+) / methenyltetrahydrofolate cyclohydrolase / formyltetrahydrofolate synthetase: MTHFD1 (117363702).
- 10-Formyltetrahydrofolate <=> 5,10-Methenyltetrahydrofolate. 5,10-Methenyltetrahydrofolate + H2O <=> 10-Formyltetrahydrofolate + H+ (R01655, EC 3.5.4.9). Catalysed by methylenetetrahydrofolate dehydrogenase (NADP+) / methenyltetrahydrofolate cyclohydrolase / formyltetrahydrofolate synthetase: MTHFD1.
- 5,10-Methenyltetrahydrofolate <=> 5,10-Methylenetetrahydrofolate. 5,10-Methylenetetrahydrofolate + NADP+ <=> 5,10-Methenyltetrahydrofolate + NADPH (R01220, EC 1.5.1.5). Catalysed by methylenetetrahydrofolate dehydrogenase (NADP+) / methenyltetrahydrofolate cyclohydrolase / formyltetrahydrofolate synthetase: MTHFD1.
- (2R)-3-Sulfolactate <=> 3-Sulfopyruvate. (2R)-3-Sulfolactate + NAD+ <=> 3-Sulfopyruvate + NADH + H+ (R07136, EC 1.1.1.37). Catalysed by malate dehydrogenase: MDH1; malate dehydrogenase: MDH2.
- 3-Oxopropanoate <=> Acetyl-CoA. 3-Oxopropanoate + CoA + NAD+ <=> Acetyl-CoA + CO2 + NADH + H+ (R00705, EC 1.2.1.18, 1.2.1.27). Catalysed by malonate-semialdehyde dehydrogenase (acetylating) / methylmalonate-semialdehyde dehydrogenase: ALDH6A1 (117363407).
- 3-Oxopropanoate <=> Acetyl-CoA. 3-Oxopropanoate + CoA + NADP+ <=> Acetyl-CoA + CO2 + NADPH + H+ (R00706, EC 1.2.1.18). Catalysed by malonate-semialdehyde dehydrogenase (acetylating) / methylmalonate-semialdehyde dehydrogenase: ALDH6A1.
- Glycerone <=> Glycerone phosphate. ATP + Glycerone <=> ADP + Glycerone phosphate (R01011, EC 2.7.1.29). Catalysed by triose/dihydroxyacetone kinase / FAD-AMP lyase (cyclizing): TKFC (117352016).
- D-Fructose 6-phosphate <=> D-Fructose 1,6-bisphosphate. ATP + D-Fructose 6-phosphate <=> ADP + D-Fructose 1,6-bisphosphate (R00756, EC 2.7.1.11). Catalysed by 6-phosphofructokinase 1: PFKP (117354291), 117356327.
- (S)-Malate <=> Pyruvate + CO2. (S)-Malate + NADP+ <=> Pyruvate + CO2 + NADPH + H+ (R00216, EC 1.1.1.40). Catalysed by malate dehydrogenase (oxaloacetate-decarboxylating)(NADP+): ME1 (117358087), ME3 (117362673).
- Sulfate <=> Adenylyl sulfate. ATP + Sulfate <=> Diphosphate + Adenylyl sulfate (R00529, EC 2.7.7.4). Catalysed by 3'-phosphoadenosine 5'-phosphosulfate synthase: PAPSS2 (117359667), PAPSS1 (117365727).
- Adenylyl sulfate <=> 3'-Phosphoadenylyl sulfate. ATP + Adenylyl sulfate <=> ADP + 3'-Phosphoadenylyl sulfate (R00509, EC 2.7.1.25). Catalysed by 3'-phosphoadenosine 5'-phosphosulfate synthase: PAPSS2, PAPSS1.
- Acetaldehyde <=> Acetate. Acetaldehyde + NAD+ + H2O <=> Acetate + NADH + H+ (R00710, EC 1.2.1.3). Catalysed by aldehyde dehydrogenase (NAD+): ALDH3A2 (117348868), ALDH2 (117365040), ALDH16A1 (117367818); aldehyde dehydrogenase family 9 member A1: ALDH9A1 (117367636); aldehyde dehydrogenase family 7 member A1: ALDH7A1 (117352532).
- Acetaldehyde <=> Acetate. Acetaldehyde + NADP+ + H2O <=> Acetate + NADPH + H+ (R00711, EC 1.2.1.5). Catalysed by aldehyde dehydrogenase (NAD(P)+): ALDH3B1 (117348590).
- Ethylene oxide <=> Ethylene glycol. Ethylene oxide + H2O <=> Ethylene glycol (R05842, EC 3.3.2.10). Catalysed by soluble epoxide hydrolase / lipid-phosphate phosphatase: EPHX2 (117357611).
- Glycolate <=> Glyoxylate. Glycolate + NADP+ <=> Glyoxylate + NADPH + H+ (R00465, EC 1.1.1.79). Catalysed by glyoxylate/hydroxypyruvate reductase: 117346889, 117347215.
- Glycolate <=> Glyoxylate. Glycolate + Oxygen <=> Glyoxylate + Hydrogen peroxide (R00475, EC 1.1.3.15). Catalysed by (S)-2-hydroxy-acid oxidase: HAO1 (117356370), 117358724, 117360007.
- Succinate <=> Succinyl-CoA. ITP + Succinate + CoA <=> IDP + Orthophosphate + Succinyl-CoA (R00727, EC 6.2.1.4). Catalysed by succinyl-CoA synthetase alpha subunit: SUCLG1 (117363989); succinyl-CoA synthetase beta subunit: SUCLG2 (117351446), SUCLA2 (117362210).
- Fumarate + Acetoacetate <=> 4-Fumarylacetoacetate. Acetoacetate + Fumarate <=> 4-Fumarylacetoacetate + H2O (R01364, EC 3.7.1.2). Catalysed by fumarylacetoacetase: FAH (117348381).
- Pyruvate <=> Phosphoenolpyruvate. ATP + Pyruvate <=> ADP + Phosphoenolpyruvate (R00200, EC 2.7.1.40). Catalysed by pyruvate kinase: PKM (117348287).
- Pyruvate <=> Acetyl-CoA. Pyruvate + CoA + NAD+ <=> Acetyl-CoA + CO2 + NADH + H+ (R00209, EC 1.2.1.104). Catalysed by pyruvate dehydrogenase E1 component subunit alpha: PDHA1 (117362647); pyruvate dehydrogenase E1 component subunit beta: PDHB (117351253); dihydrolipoyl dehydrogenase: DLD (117367287); pyruvate dehydrogenase E2 component (dihydrolipoyllysine-residue acetyltransferase): DLAT (117347513).
- Succinate semialdehyde <=> Succinate. Succinate semialdehyde + NAD+ + H2O <=> Succinate + NADH + H+ (R00713, EC 1.2.1.24). Catalysed by succinate-semialdehyde dehydrogenase: ALDH5A1 (117355636).
- Oxaloacetate <=> Phosphoenolpyruvate. GTP + Oxaloacetate <=> GDP + Phosphoenolpyruvate + CO2 (R00431, EC 4.1.1.32). Catalysed by phosphoenolpyruvate carboxykinase (GTP): PCK1 (117345479), PCK2 (117350147).
- Oxaloacetate <=> Phosphoenolpyruvate. ITP + Oxaloacetate <=> IDP + Phosphoenolpyruvate + CO2 (R00726, EC 4.1.1.32). Catalysed by phosphoenolpyruvate carboxykinase (GTP): PCK1, PCK2.
- L-Glutamate <=> 2-Oxoglutarate. L-Glutamate + NAD+ + H2O <=> 2-Oxoglutarate + Ammonia + NADH + H+ (R00243, EC 1.4.1.3). Catalysed by glutamate dehydrogenase (NAD(P)+): GLUD1.
- 2-Oxoglutarate <=> Succinyl-CoA. 2-Oxoglutarate + CoA + NAD+ <=> Succinyl-CoA + CO2 + NADH + H+ (R08549, EC 1.2.1.105). Catalysed by 2-oxoglutarate dehydrogenase E1 component: OGDHL (117359737), OGDH (117362146); dihydrolipoyl dehydrogenase: DLD; 2-oxoglutarate dehydrogenase E2 component (dihydrolipoamide succinyltransferase): DLST (117363421).
- L-Glutamate <=> 4-Aminobutanoate. L-Glutamate <=> 4-Aminobutanoate + CO2 (R00261, EC 4.1.1.15). Catalysed by glutamate decarboxylase: GAD2 (117355524), 117355910, GAD1 (117361571).
- 4-Aminobutanoate <=> Succinate semialdehyde. 4-Aminobutanoate + 2-Oxoglutarate <=> Succinate semialdehyde + L-Glutamate (R01648, EC 2.6.1.19). Catalysed by 4-aminobutyrate aminotransferase / (S)-3-amino-2-methylpropionate transaminase: ABAT (117345791).
- L-Glutamate <=> L-Glutamyl-tRNA(Glu). tRNA(Glu) + L-Glutamate + ATP <=> L-Glutamyl-tRNA(Glu) + Diphosphate + AMP (R05578, EC 6.1.1.17). Catalysed by glutamyl-tRNA synthetase: EARS2 (117369046); bifunctional glutamyl/prolyl-tRNA synthetase: EPRS1 (117357133).
- 5-Aminolevulinate <=> Porphobilinogen. 2 5-Aminolevulinate <=> Porphobilinogen + 2 H2O (R00036, EC 4.2.1.24). Catalysed by porphobilinogen synthase: ALAD (117367766).
- Porphobilinogen <=> Hydroxymethylbilane. 4 Porphobilinogen + H2O <=> Hydroxymethylbilane + 4 Ammonia (R00084, EC 2.5.1.61). Catalysed by hydroxymethylbilane synthase: HMBS (117347868).
- Hydroxymethylbilane <=> Uroporphyrinogen III. Hydroxymethylbilane <=> Uroporphyrinogen III + H2O (R03165, EC 4.2.1.75). Catalysed by uroporphyrinogen-III synthase: UROS (117358901).
- Isocitrate <=> 2-Oxoglutarate. Isocitrate + NAD+ <=> 2-Oxoglutarate + CO2 + NADH + H+ (R00709, EC 1.1.1.41). Catalysed by isocitrate dehydrogenase (NAD+): IDH3A (117348342), IDH3G (117348548), IDH3B (117364732).
- 3-Phospho-D-glycerate <=> 3-Phosphonooxypyruvate. 3-Phospho-D-glycerate + NAD+ <=> 3-Phosphonooxypyruvate + NADH + H+ (R01513, EC 1.1.1.95). Catalysed by D-3-phosphoglycerate dehydrogenase / 2-oxoglutarate reductase: PHGDH (117361486).
- D-Ribose 5-phosphate <=> 5-Phospho-alpha-D-ribose 1-diphosphate. ATP + D-Ribose 5-phosphate <=> AMP + 5-Phospho-alpha-D-ribose 1-diphosphate (R01049, EC 2.7.6.1). Catalysed by ribose-phosphate pyrophosphokinase: PRPS1 (117360843), PRPS2 (117362809).
- L-Pipecolate <=> (S)-2,3,4,5-Tetrahydropyridine-2-carboxylate. L-Pipecolate + Oxygen <=> (S)-2,3,4,5-Tetrahydropyridine-2-carboxylate + Hydrogen peroxide (R02204, EC 1.5.3.7). Catalysed by sarcosine oxidase / L-pipecolate oxidase: PIPOX (117349210).
- L-2-Aminoadipate 6-semialdehyde <=> L-2-Aminoadipate. L-2-Aminoadipate 6-semialdehyde + NAD+ + H2O <=> L-2-Aminoadipate + NADH + H+ (R03102, EC 1.2.1.31). Catalysed by aldehyde dehydrogenase family 7 member A1: ALDH7A1.
- L-2-Aminoadipate 6-semialdehyde <=> L-2-Aminoadipate. L-2-Aminoadipate 6-semialdehyde + NADP+ + H2O <=> L-2-Aminoadipate + NADPH + H+ (R03103, EC 1.2.1.31). Catalysed by aldehyde dehydrogenase family 7 member A1: ALDH7A1.
- L-Serine <=> 5,10-Methylenetetrahydromethanopterin. L-Serine + 5,6,7,8-Tetrahydromethanopterin <=> 5,10-Methylenetetrahydromethanopterin + Glycine + H2O (R09099, EC 2.1.2.1). Catalysed by glycine hydroxymethyltransferase: SHMT1, SHMT2.
- 2-Phospho-D-glycerate <=> 3-Phospho-D-glycerate (R01518, EC 5.4.2.11). Catalysed by 2,3-bisphosphoglycerate-dependent phosphoglycerate mutase: PGAM1 (117359912), PGAM2 (117363097); bisphosphoglycerate/phosphoglycerate mutase: BPGM (117364109).
- alpha-D-Glucose 6-phosphate <=> beta-D-Fructose 6-phosphate (R02740, EC 5.3.1.9). Catalysed by glucose-6-phosphate isomerase: GPI.
- Homogentisate <=> 4-Maleylacetoacetate. Homogentisate + Oxygen <=> 4-Maleylacetoacetate (R02519, EC 1.13.11.5). Catalysed by homogentisate 1,2-dioxygenase: HGD (117358735).
- 4-Maleylacetoacetate <=> 4-Fumarylacetoacetate (R03181, EC 5.2.1.2). Catalysed by maleylacetoacetate isomerase: GSTZ1 (117363489).
- 3-Fumarylpyruvate <=> Fumarate + Pyruvate. 3-Fumarylpyruvate + H2O <=> Fumarate + Pyruvate (R01085, EC 3.7.1.5). Catalysed by acylpyruvate hydrolase: FAHD1 (117368817).
- Gentisate aldehyde <=> 2,5-Dihydroxybenzoate. 2,5-Dihydroxybenzoate + Hydrogen peroxide <=> Gentisate aldehyde + Oxygen + H2O (R02657, EC 1.2.3.1). Catalysed by aldehyde oxidase: 117360764, 117361317.
- S-(Hydroxymethyl)glutathione <=> S-Formylglutathione. S-(Hydroxymethyl)glutathione + NAD+ <=> S-Formylglutathione + NADH + H+ (R06983, EC 1.1.1.284). Catalysed by S-(hydroxymethyl)glutathione dehydrogenase / alcohol dehydrogenase: 117366153.
- S-Formylglutathione <=> Formate. S-Formylglutathione + H2O <=> Formate + Glutathione (R00527, EC 3.1.2.12). Catalysed by S-formylglutathione hydrolase: ESD (117362435).
- 5-Methyltetrahydrofolate <=> 5,10-Methylenetetrahydrofolate. 5-Methyltetrahydrofolate + NADP+ <=> 5,10-Methylenetetrahydrofolate + NADPH + H+ (R01224, EC 1.5.1.53). Catalysed by methylenetetrahydrofolate reductase (NADPH): MTHFR (117348775).
- D-Gluconic acid <=> 6-Phospho-D-gluconate. ATP + D-Gluconic acid <=> ADP + 6-Phospho-D-gluconate (R01737, EC 2.7.1.12). Catalysed by gluconokinase: IDNK (117351719).
- Xanthine <=> Urate. Xanthine + NAD+ + H2O <=> Urate + NADH + H+ (R02103, EC 1.17.1.4). Catalysed by xanthine dehydrogenase/oxidase: XDH (117357867).
- Urate <=> 5-Hydroxyisourate. Urate + Oxygen + H2O <=> 5-Hydroxyisourate + Hydrogen peroxide (R02106, EC 1.7.3.3). Catalysed by urate oxidase: 117346928.
- 5-Hydroxyisourate <=> 5-Hydroxy-2-oxo-4-ureido-2,5-dihydro-1H-imidazole-5-carboxylate. 5-Hydroxyisourate + H2O <=> 5-Hydroxy-2-oxo-4-ureido-2,5-dihydro-1H-imidazole-5-carboxylate (R06601, EC 3.5.2.17). Catalysed by 5-hydroxyisourate hydrolase: 117359665.
- (S)-Allantoin <=> Allantoate. (S)-Allantoin + H2O <=> Allantoate (R02425, EC 3.5.2.5). Catalysed by allantoinase: 117366348.
- Allantoate <=> (S)-Ureidoglycolate + Urea. Allantoate + H2O <=> (S)-Ureidoglycolate + Urea (R02422, EC 3.5.3.4). Catalysed by allantoicase: ALLC (117357846).
- Ammonia <=> L-Glutamine. ATP + L-Glutamate + Ammonia <=> ADP + Orthophosphate + L-Glutamine (R00253, EC 6.3.1.2). Catalysed by glutamine synthetase: 117346812, 117346900, 117368423.
- 1,3,7-Trimethyluric acid <=> 3,6,8-Trimethylallantoin. 1,3,7-Trimethyluric acid + Oxygen + 2 H2O <=> 3,6,8-Trimethylallantoin + CO2 + Hydrogen peroxide (R07981, EC 1.7.3.3). Catalysed by urate oxidase: 117346928.
- 3'-Phosphoadenylyl sulfate <=> Adenylyl sulfate. 3'-Phosphoadenylyl sulfate + H2O <=> Adenylyl sulfate + Orthophosphate (R00508, EC 3.1.3.7). Catalysed by 3'(2'), 5'-bisphosphate nucleotidase: BPNT1 (117356623); Golgi-resident PAP phosphatase: BPNT2 (117355642).
- Sulfite <=> Sulfate. Sulfite + Oxygen + H2O <=> Sulfate + Hydrogen peroxide (R00533, EC 1.8.3.1). Catalysed by sulfite oxidase: SUOX (117356985).
- Hydrogen sulfide <=> S-Sulfanylglutathione. Hydrogen sulfide + Glutathione + Quinone <=> S-Sulfanylglutathione + Hydroquinone (R11929, EC 1.8.5.8). Catalysed by eukaryotic sulfide quinone oxidoreductase: SQOR (117348584).
- S-Sulfanylglutathione <=> Sulfite. S-Sulfanylglutathione + Oxygen + H2O <=> Glutathione + Sulfite (R08678, EC 1.13.11.18). Catalysed by sulfur dioxygenase: ETHE1 (117345666), 117350775.
- Methanethiol <=> Hydrogen sulfide. Methanethiol + Oxygen + H2O <=> Hydrogen sulfide + Formaldehyde + Hydrogen peroxide (R01851, EC 1.8.3.4). Catalysed by methanethiol oxidase: 117350831, 117350858.
- Thiosulfate <=> Sulfite. Thiosulfate + Cyanide ion <=> Sulfite + Thiocyanate (R01931, EC 2.8.1.1). Catalysed by thiosulfate/3-mercaptopyruvate sulfurtransferase: 117353677, 117353678.
- Carbamoyl phosphate <=> Ammonia + CO2. 2 ATP + Ammonia + CO2 + H2O <=> 2 ADP + Orthophosphate + Carbamoyl phosphate (R00149, EC 6.3.4.16). Catalysed by carbamoyl-phosphate synthase (ammonia): CPS1 (117361602).
- D-Glucose 1-phosphate <=> UDP-glucose. UTP + D-Glucose 1-phosphate <=> Diphosphate + UDP-glucose (R00289, EC 2.7.7.9). Catalysed by UTP--glucose-1-phosphate uridylyltransferase: UGP2 (117356598).
- UDP-glucose <=> UDP-glucuronate. UDP-glucose + H2O + 2 NAD+ <=> UDP-glucuronate + 2 NADH + 2 H+ (R00286, EC 1.1.1.22). Catalysed by UDPglucose 6-dehydrogenase: 117351531, UGDH (117361666).
- O-Phospho-L-serine <=> L-Serine. O-Phospho-L-serine + H2O <=> L-Serine + Orthophosphate (R00582, EC 3.1.3.3). Catalysed by phosphoserine phosphatase: PSPH (117349324).
- Ethanol <=> Acetaldehyde. Ethanol + NADP+ <=> Acetaldehyde + NADPH + H+ (R00746, EC 1.1.1.2). Catalysed by alcohol dehydrogenase (NADP+): AKR1A1 (117346449), 117356745.
- Ethanol <=> Acetaldehyde. Ethanol + NAD+ <=> Acetaldehyde + NADH + H+ (R00754, EC 1.1.1.1). Catalysed by S-(hydroxymethyl)glutathione dehydrogenase / alcohol dehydrogenase: 117366153.
- D-Fructose <=> D-Fructose 1-phosphate. ATP + D-Fructose <=> ADP + D-Fructose 1-phosphate (R00866, EC 2.7.1.3). Catalysed by ketohexokinase: KHK (117358118).
- D-Fructose 1-phosphate <=> Glycerone phosphate. D-Fructose 1-phosphate <=> Glycerone phosphate + D-Glyceraldehyde (R02568, EC 4.1.2.13). Catalysed by fructose-bisphosphate aldolase, class I: ALDOB, ALDOC, ALDOA.
- alpha-D-Glucose <=> beta-D-Glucose (R01602, EC 5.1.3.3). Catalysed by aldose 1-epimerase: GALM (117357484).
- D-Glucono-1,5-lactone <=> D-Gluconic acid. D-Glucono-1,5-lactone + H2O <=> D-Gluconic acid (R01519, EC 3.1.1.17). Catalysed by gluconolactonase: RGN (117362413).
- beta-D-Glucose <=> beta-D-Glucose 6-phosphate. ATP + beta-D-Glucose <=> ADP + beta-D-Glucose 6-phosphate (R01600, EC 2.7.1.1, 2.7.1.2). Catalysed by hexokinase: 117359534, 117359850, HK2 (117362136); glucokinase: GCK (117362228).
- beta-D-Glucose <=> beta-D-Glucose 6-phosphate. beta-D-Glucose + ADP <=> beta-D-Glucose 6-phosphate + AMP (R09086, EC 2.7.1.147). Catalysed by ADP-dependent glucokinase: ADPGK (117348696), 117356819.
- alpha-D-Glucose <=> alpha-D-Glucose 6-phosphate. ATP + alpha-D-Glucose <=> ADP + alpha-D-Glucose 6-phosphate (R01786, EC 2.7.1.1, 2.7.1.2). Catalysed by hexokinase: 117359534, 117359850, HK2; glucokinase: GCK.
- alpha-D-Glucose <=> alpha-D-Glucose 6-phosphate. alpha-D-Glucose + ADP <=> alpha-D-Glucose 6-phosphate + AMP (R09085, EC 2.7.1.147). Catalysed by ADP-dependent glucokinase: ADPGK, 117356819.
- D-Glucose 1-phosphate <=> alpha-D-Glucose 6-phosphate (R00959, EC 5.4.2.2). Catalysed by phosphoglucomutase: PGM1 (117346435); phosphoglucomutase / phosphopentomutase: PGM2 (117361950).
- Butanoyl-CoA <=> Crotonoyl-CoA. Butanoyl-CoA + FAD <=> FADH2 + Crotonoyl-CoA (R01175, EC 1.3.8.1). Catalysed by butyryl-CoA dehydrogenase: ACADS (117365280).
- Benzoyl phosphate <=> Benzoate. Benzoyl phosphate + H2O <=> Benzoate + Orthophosphate (R01421, EC 3.6.1.7). Catalysed by acylphosphatase: 117353881, 117356666, ACYP2 (117358231), ACYP1 (117364054).
- D-Glucuronate <=> D-Glucuronate 1-phosphate. ATP + D-Glucuronate <=> ADP + D-Glucuronate 1-phosphate (R01476, EC 2.7.1.43). Catalysed by glucuronokinase: 117347374.
- Pyridoxal <=> 4-Pyridoxate. Pyridoxal + Oxygen + H2O <=> 4-Pyridoxate + Hydrogen peroxide (R01709, EC 1.2.3.1). Catalysed by aldehyde oxidase: 117360764, 117361317.
- Pyridoxamine <=> Pyridoxal. Pyridoxamine + H2O + Oxygen <=> Pyridoxal + Ammonia + Hydrogen peroxide (R01710, EC 1.4.3.5). Catalysed by pyridoxamine 5'-phosphate oxidase: PNPO (117347142).
- Pyridoxine <=> Pyridoxal. Pyridoxine + Oxygen <=> Pyridoxal + Hydrogen peroxide (R01711, EC 1.4.3.5). Catalysed by pyridoxamine 5'-phosphate oxidase: PNPO.
- (S)-Lactate <=> Pyruvate. (S)-Lactate + NAD+ <=> Pyruvate + NADH + H+ (R00703, EC 1.1.1.27). Catalysed by L-lactate dehydrogenase: 117351956, LDHB (117364096).
- epsilon-Caprolactone <=> 6-Hydroxyhexanoic acid. epsilon-Caprolactone + H2O <=> 6-Hydroxyhexanoic acid (R03751, EC 3.1.1.17). Catalysed by gluconolactonase: RGN.
- 6-Hydroxyhexanoic acid <=> Adipate semialdehyde. 6-Hydroxyhexanoic acid + NADP+ <=> Adipate semialdehyde + NADPH + H+ (R05231, EC 1.1.1.2). Catalysed by alcohol dehydrogenase (NADP+): AKR1A1, 117356745.
- 3-Hydroxy-3-(4-methylpent-3-en-1-yl)glutaryl-CoA <=> 7-Methyl-3-oxo-6-octenoyl-CoA. 3-Hydroxy-3-(4-methylpent-3-en-1-yl)glutaryl-CoA <=> 7-Methyl-3-oxo-6-octenoyl-CoA + Acetate (R08090, EC 4.1.3.4). Catalysed by hydroxymethylglutaryl-CoA lyase: HMGCLL1 (117358219), HMGCL (117365887).
- 3-Hydroxy-5-methylhex-4-enoyl-CoA <=> 5-Methyl-3-oxo-4-hexenoyl-CoA. 3-Hydroxy-5-methylhex-4-enoyl-CoA + NAD+ <=> 5-Methyl-3-oxo-4-hexenoyl-CoA + NADH + H+ (R08094, EC 1.1.1.35). Catalysed by 3-hydroxyacyl-CoA dehydrogenase: HADH.
- O-Phospho-L-serine <=> 3-Phosphonooxypyruvate. O-Phospho-L-serine + 2-Oxoglutarate <=> 3-Phosphonooxypyruvate + L-Glutamate (R04173, EC 2.6.1.52). Catalysed by phosphoserine aminotransferase: PSAT1 (117366735).
- Protoanemonin <=> cis-Acetylacrylate. Protoanemonin + H2O <=> cis-Acetylacrylate (R05510, EC 3.1.1.45). Catalysed by carboxymethylenebutenolidase: CMBL (117353644).
- cis-4-Carboxymethylenebut-2-en-4-olide <=> 2-Maleylacetate. cis-4-Carboxymethylenebut-2-en-4-olide + H2O <=> 2-Maleylacetate (R03893, EC 3.1.1.45). Catalysed by carboxymethylenebutenolidase: CMBL.
- Chloroacetaldehyde <=> Chloroacetic acid. Chloroacetaldehyde + NAD+ + H2O <=> Chloroacetic acid + NADH + H+ (R05286, EC 1.2.1.3). Catalysed by aldehyde dehydrogenase (NAD+): ALDH3A2, ALDH2, ALDH16A1.
- trans-3-Chloro-2-propene-1-ol <=> trans-3-Chloroallyl aldehyde. trans-3-Chloro-2-propene-1-ol + NAD+ <=> trans-3-Chloroallyl aldehyde + NADH + H+ (R05233, EC 1.1.1.1). Catalysed by S-(hydroxymethyl)glutathione dehydrogenase / alcohol dehydrogenase: 117366153.
- trans-3-Chloroallyl aldehyde <=> trans-3-Chloroacrylic acid. trans-3-Chloroallyl aldehyde + H2O <=> trans-3-Chloroacrylic acid + 2 H+ (R05237, EC 1.2.1.3). Catalysed by aldehyde dehydrogenase (NAD+): ALDH3A2, ALDH2, ALDH16A1.
- cis-3-Chloro-2-propene-1-ol <=> cis-3-Chloroallyl aldehyde. cis-3-Chloro-2-propene-1-ol + NAD+ <=> cis-3-Chloroallyl aldehyde + NADH + H+ (R05234, EC 1.1.1.1). Catalysed by S-(hydroxymethyl)glutathione dehydrogenase / alcohol dehydrogenase: 117366153.
- cis-3-Chloroallyl aldehyde <=> cis-3-Chloroacrylic acid. cis-3-Chloroallyl aldehyde + H2O <=> cis-3-Chloroacrylic acid + 2 H+ (R05238, EC 1.2.1.3). Catalysed by aldehyde dehydrogenase (NAD+): ALDH3A2, ALDH2, ALDH16A1.
- Phenylacetaldehyde <=> Phenylacetic acid. Phenylacetaldehyde + NAD+ + H2O <=> Phenylacetic acid + NADH + H+ (R02536, EC 1.2.1.5). Catalysed by aldehyde dehydrogenase (NAD(P)+): ALDH3B1.
- Phenylacetaldehyde <=> Phenylacetic acid. Phenylacetaldehyde + NADP+ + H2O <=> Phenylacetic acid + NADPH + H+ (R02537, EC 1.2.1.5). Catalysed by aldehyde dehydrogenase (NAD(P)+): ALDH3B1.
- cis-2-Chloro-4-carboxymethylenebut-2-en-1,4-olide <=> 2-Chloromaleylacetate. cis-2-Chloro-4-carboxymethylenebut-2-en-1,4-olide + H2O <=> 2-Chloromaleylacetate (R05511, EC 3.1.1.45). Catalysed by carboxymethylenebutenolidase: CMBL.
- trans-4-Carboxymethylenebut-2-en-4-olide <=> 2-Maleylacetate. trans-4-Carboxymethylenebut-2-en-4-olide + H2O <=> 2-Maleylacetate (R06838, EC 3.1.1.45). Catalysed by carboxymethylenebutenolidase: CMBL.
- 2,5-Dichloro-carboxymethylenebut-2-en-4-olide <=> 2,5-Dichloro-4-oxohex-2-enedioate. 2,5-Dichloro-carboxymethylenebut-2-en-4-olide + H2O <=> 2,5-Dichloro-4-oxohex-2-enedioate (R06835, EC 3.1.1.45). Catalysed by carboxymethylenebutenolidase: CMBL.
- 1-Hydroxymethylnaphthalene <=> 1-Naphthaldehyde. 1-Hydroxymethylnaphthalene + NAD+ <=> 1-Naphthaldehyde + NADH + H+ (R06917, EC 1.1.1.1). Catalysed by S-(hydroxymethyl)glutathione dehydrogenase / alcohol dehydrogenase: 117366153.
- (2-Naphthyl)methanol <=> 2-Naphthaldehyde. (2-Naphthyl)methanol + NAD+ <=> 2-Naphthaldehyde + NADH + H+ (R06927, EC 1.1.1.1). Catalysed by S-(hydroxymethyl)glutathione dehydrogenase / alcohol dehydrogenase: 117366153.
- 2,4-Diamino-6-nitrotoluene <=> 4-Acetamido-2-amino-6-nitrotoluene. 2,4-Diamino-6-nitrotoluene + Acetyl-CoA <=> 4-Acetamido-2-amino-6-nitrotoluene + CoA (R08036, EC 2.3.1.5). Catalysed by arylamine N-acetyltransferase: NAT1 (117359629).
- Citronellyl-CoA <=> Geranoyl-CoA. Citronellyl-CoA + Acceptor <=> Geranoyl-CoA + Reduced acceptor (R08089, EC 1.3.99.-). Catalysed by citronellyl-CoA dehydrogenase: 117354147.
- 5-Fluoromuconolactone <=> 2-Maleylacetate. 5-Fluoromuconolactone + H2O <=> 2-Maleylacetate + Hydrofluoric acid (R08120, EC 3.1.1.45). Catalysed by carboxymethylenebutenolidase: CMBL.
- 4-Fluoromuconolactone <=> 2-Maleylacetate. 4-Fluoromuconolactone + H2O <=> 2-Maleylacetate + Hydrofluoric acid (R08121, EC 3.1.1.45). Catalysed by carboxymethylenebutenolidase: CMBL.
- L-Fucose <=> L-Fucono-1,5-lactone. L-Fucose + NAD+ <=> L-Fucono-1,5-lactone + NADH + H+ (R08926, EC 1.1.1.122). Catalysed by D-threo-aldose 1-dehydrogenase: HSD17B14 (117367522).
- L-Fuconate <=> 2-Dehydro-3-deoxy-L-fuconate. L-Fuconate <=> 2-Dehydro-3-deoxy-L-fuconate + H2O (R03688, EC 4.2.1.68). Catalysed by L-fuconate dehydratase: ENOSF1 (117355882).
- 2,3,5-Trichlorodienelactone <=> 2,3,5-Trichloromaleylacetate. 2,3,5-Trichlorodienelactone + H2O <=> 2,3,5-Trichloromaleylacetate (R09136, EC 3.1.1.45). Catalysed by carboxymethylenebutenolidase: CMBL.
- 3-Chloro-2-methyldienelactone <=> 3-Chloro-2-methylmaleylacetate. 3-Chloro-2-methyldienelactone + H2O <=> 3-Chloro-2-methylmaleylacetate (R09220, EC 3.1.1.45). Catalysed by carboxymethylenebutenolidase: CMBL.
- 2-Chloro-5-methyl-cis-dienelactone <=> 2-Chloro-5-methylmaleylacetate. 2-Chloro-5-methyl-cis-dienelactone + H2O <=> 2-Chloro-5-methylmaleylacetate (R09222, EC 3.1.1.45). Catalysed by carboxymethylenebutenolidase: CMBL.

Other genes on the map:
- AMACR (117355101): alpha-methylacyl-CoA racemase [K01796; EC 5.1.99.4]
- FUOM (117358799): fucose mutarotase [K02431; EC 5.1.3.29]
- PDHX (117352091): dihydrolipoamide dehydrogenase-binding protein of pyruvate dehydrogenase complex [K13997]

Modules complete in this genome:
- Pentose phosphate pathway (Pentose phosphate cycle) (M00004)
- Pentose phosphate pathway, oxidative phase, glucose-6P => ribulose-5P (M00006)
- Pentose phosphate pathway, non-oxidative phase, fructose-6P => ribose-5P (M00007)
